Path2Models BMID000000141579: Sesquiterpenoid and triterpenoid biosynthesis
Organism: Pseudomonas entomophila (strain L48)
1 reaction.
The model assigns no subsystems; reactions are grouped by the KEGG pathway of their KEGG reaction, so a group may be only a fragment of its pathway. Arrows are two-way because the pipeline did not curate directions.

1. 2-trans,6-trans-farnesol:NADP+ 1-oxidoreductase (MNXR7098_i), EC 1.1.1.216
   H(+) + (2E,6E)-farnesal + NADPH ⇌ (2E,6E)-farnesol + NADP(+)  (intracellular)
   KEGG R03264